Cardiolipin Biosynthesis CL(18:1(11Z)/18:2(9Z,12Z)/18:2(9Z,12Z)/18:0) (SMP0078887, PW079903)

Organism: Bos taurus
Category: Metabolic

Reactions:
1. NADH + Dihydroxyacetone phosphate + Hydrogen Ion => NAD + Glycerol 3-phosphate; catalyst: Glycerol-3-phosphate dehydrogenase [NAD(+)], cytoplasmic (GPD1)
2. Glycerol 3-phosphate + cis-Vaccenoyl-CoA => Coenzyme A + LPA(18:1(11Z)/0:0); catalyst: Dihydroxyacetone phosphate acyltransferase (GNPAT)
3. Linoleoyl-CoA + LPA(18:1(11Z)/0:0) => Coenzyme A + PA(18:1(11Z)/18:2(9Z,12Z)); catalyst: 1-acyl-sn-glycerol-3-phosphate acyltransferase delta (AGPAT4)
4. Transport: PA(18:1(11Z)/18:2(9Z,12Z)) [Mitochondrial Outer Membrane] => PA(18:1(11Z)/18:2(9Z,12Z)) [Mitochondrial Inner Membrane]
5. PA(18:1(11Z)/18:2(9Z,12Z)) + Cytidine triphosphate => CDP-DG(18:1(11Z)/18:2(9Z,12Z)) + Pyrophosphate; catalyst: Phosphatidate cytidylyltransferase 2 (CDS2); EC 2.7.7.41
6. CDP-DG(18:1(11Z)/18:2(9Z,12Z)) + Glycerol 3-phosphate => Cytidine monophosphate + PGP(18:1(11Z)/18:2(9Z,12Z)); catalyst: CDP-diacylglycerol--glycerol-3-phosphate 3-phosphatidyltransferase, mitochondrial (PGS1); EC 2.7.8.5
7. PGP(18:1(11Z)/18:2(9Z,12Z)) + Water => PG(18:1(11Z)/18:2(9Z,12Z)) + Phosphate; catalyst: Protein tyrosine phosphatase, mitochondrial 1 (PTPMT1)
8. CDP-DG(18:2(9Z,12Z)/18:0) + PG(18:1(11Z)/18:2(9Z,12Z)) => Cytidine monophosphate + CL(18:1(11Z)/18:2(9Z,12Z)/18:2(9Z,12Z)/18:0); catalyst: CRLS1 protein (CRLS1)

Linked pathways:
Glycolysis via Dihydroxyacetone phosphate

Proteins:
Glycerol-3-phosphate dehydrogenase [NAD(+)], cytoplasmic (GPD1, Q5EA88); Phosphatidate cytidylyltransferase 2 (CDS2, A0JNC1); Dihydroxyacetone phosphate acyltransferase (GNPAT, A4IF87); CDP-diacylglycerol--glycerol-3-phosphate 3-phosphatidyltransferase, mitochondrial (PGS1, Q2KJ28); CRLS1 protein (CRLS1, A5PJS7); Protein tyrosine phosphatase, mitochondrial 1 (PTPMT1, Q2NKZ7); 1-acyl-sn-glycerol-3-phosphate acyltransferase delta (AGPAT4, Q5E9R2)

Metabolites:
CDP-DG(18:1(11Z)/18:2(9Z,12Z)); CDP-DG(18:2(9Z,12Z)/18:0); CL(18:1(11Z)/18:2(9Z,12Z)/18:2(9Z,12Z)/18:0); Coenzyme A; Cytidine monophosphate; Cytidine triphosphate; Dihydroxyacetone phosphate; Glycerol 3-phosphate; Hydrogen Ion; LPA(18:1(11Z)/0:0); Linoleoyl-CoA; NAD; NADH; PA(18:1(11Z)/18:2(9Z,12Z)); PG(18:1(11Z)/18:2(9Z,12Z)); PGP(18:1(11Z)/18:2(9Z,12Z)); Phosphate; Pyrophosphate; Water; cis-Vaccenoyl-CoA

Description:
Cardiolipin (CL) is an important component of the inner mitochondrial membrane where it constitutes about 20% of the total lipid composition. It is essential for the optimal function of numerous enzymes that are involved in mitochondrial energy metabolism. (Wikipedia) Cardiolipin biosynthesis occurs mainly in the mitochondria, but there also exists an alternative synthesis route for CDP-diacylglycerol that takes place in the endoplasmic reticulum. This second route may supplement this pathway. All membrane-localized enzymes are coloured dark green in the image. First, dihydroxyacetone phosphate (or glycerone phosphate) from glycolysis is used by the cytosolic enzyme glycerol-3-phosphate dehydrogenase [NAD(+)] to synthesize sn-glycerol 3-phosphate. Second, the mitochondrial outer membrane enzyme glycerol-3-phosphate acyltransferase esterifies an acyl-group to the sn-1 position of sn-glycerol 3-phosphate to form 1-acyl-sn-glycerol 3-phosphate (lysophosphatidic acid or LPA). Third, the enzyme 1-acyl-sn-glycerol-3-phosphate acyltransferase converts LPA into phosphatidic acid (PA or 1,2-diacyl-sn-glycerol 3-phosphate) by esterifying an acyl-group to the sn-2 position of the glycerol backbone. PA is then transferred to the inner mitochondrial membrane to continue cardiolipin synthesis. Fourth, magnesium-dependent phosphatidate cytidylyltransferase catalyzes the conversion of PA into CDP-diacylglycerol. Fifth, CDP-diacylglycerol--glycerol-3-phosphate 3-phosphatidyltransferase synthesizes phosphatidylglycerophosphate (PGP). Sixth, phosphatidylglycerophosphatase and protein-tyrosine phosphatase dephosphorylates PGP to form phosphatidylglycerol (PG). Last, cardiolipin synthase catalyzes the synthesis of cardiolipin by transferring a phosphatidyl group from a second CDP-diacylglycerol to PG. It requires a divalent metal cation cofactor.